assimilatory sulfate reduction III in an organism or community that the file does not name
Subsystem of bsubtilis (hollowjellyfish0405/GEM-Analysis-gapseq-AlphaGEM-Zebrafish), a genome-scale metabolic model of an organism or community that the file does not name. It holds 5 reactions and 7 genes.

reaction | equation | compartment | EC | gene rule | PMID
rxn00379_c0: ATP:sulfate adenylyltransferase | ATP + Sulfate ⇌ PPi + APS | cytosol | 2.7.7.4 | sp_O06736_O06736 or sp_O34764_O34764 | -
rxn05256_c0: AMP,sulfite:thioredoxin-disulfide oxidoreductase(adenosine-5'-phosphosulfate-forming) | APS + trdrd → H+ + AMP + Sulfite + trdox | cytosol | 1.8.4.10 | sp_O06737_O06737 or sp_P94498_P94498 | -
rxn00623_c0: hydrogen-sulfide:NADP+ oxidoreductase | 3 H+ + 3 NADPH + Sulfite → 3 H2O + 3 NADP + H2S | cytosol | 1.8.1.2 | (sp_O08394_O08394 or sp_O32214_O32214) and sp_O32213_O32213 | -
rxn02570_c0: Hydrogen selenide:NADP+ oxidoreductase | 3 H2O + 4 NADP + Selenide ⇌ 2 H+ + 4 NADPH + Selenite | cytosol | 1.8.1.2 | (sp_O08394_O08394 or sp_O32214_O32214) and sp_O32213_O32213 | -
rxn03373_c0: ATP:selenate adenylyltransferase | ATP + Selenate → PPi + H+ + Adenylylselenate | cytosol | 2.7.7.4 | sp_O06736_O06736 or sp_O34764_O34764 | -

Genes: sp_O06736_O06736, sp_O34764_O34764, sp_O08394_O08394, sp_O32214_O32214, sp_O32213_O32213, sp_O06737_O06737, sp_P94498_P94498